Roseibacterium-elongatum (paromita98/RECONSTRUCTION-OF-GENOME-SCALE-METABOLIC-MODEL): inosine 5'-phosphate degradation
Organism: Roseicyclus elongatus
30 reactions and 5 genes.

- H2O + AMP -> Phosphate + Adenosine in the cytosol. Adenosine 5'-monophosphate phosphohydrolase (EC 3.1.3.5), encoded by NZ_CP004372_1_3491049_3489517. KEGG R00183; MetaNetX MNXR102037.
- Phosphate + Adenosine <-> Adenine + Ribose 1-phosphate in the cytosol. Adenosine:phosphate alpha-D-ribosyltransferase (EC 2.4.2.1), encoded by NZ_CP004372_1_1656373_1657062. KEGG R01561; MetaNetX MNXR103343.
- Phosphate + Deoxyadenosine <-> Adenine + deoxyribose-1-phosphate in the cytosol. Deoxyadenosine:orthophosphate ribosyltransferase (EC 2.4.2.1), encoded by NZ_CP004372_1_1656373_1657062. KEGG R02557; MetaNetX MNXR103344.
- Phosphate + Deoxyguanosine <-> Guanine + deoxyribose-1-phosphate in the cytosol. Deoxyguanosine:orthophosphate ribosyltransferase (EC 2.4.2.2, 2.4.2.4), encoded by NZ_CP004372_1_1656373_1657062 or NZ_CP004372_1_3514472_3513186. KEGG R01969; MetaNetX MNXR103346.
- Phosphate + Guanosine <-> Ribose 1-phosphate + Guanine in the cytosol. guanosine:phosphate alpha-D-ribosyltransferase (EC 2.4.2.1), encoded by NZ_CP004372_1_1656373_1657062. KEGG R02147; MetaNetX MNXR103345.
- Phosphate + Inosine <-> Ribose 1-phosphate + HYXN in the cytosol. inosine:phosphate alpha-D-ribosyltransferase (EC 2.4.2.1), encoded by NZ_CP004372_1_1656373_1657062. KEGG R01863; MetaNetX MNXR103347.
- H2O + NAD + HYXN <-> H+ + NADH + XAN in the cytosol. hypoxanthine:NAD+ oxidoreductase (EC 1.17.1.4, 1.1.1.204), encoded by NZ_CP004372_1_2425904_2428234. KEGG R01768; MetaNetX MNXR100747.
- H2O + NAD + XAN <-> H+ + NADH + Urate in the cytosol. xanthine:NAD+ oxidoreductase (EC 1.17.1.4, 1.1.1.204), encoded by NZ_CP004372_1_2425904_2428234. KEGG R02103; MetaNetX MNXR105225.
- Phosphate + Deoxyinosine <-> HYXN + deoxyribose-1-phosphate in the cytosol. Deoxyinosine:orthophosphate ribosyltransferase (EC 2.4.2.2, 2.4.2.4), encoded by NZ_CP004372_1_1656373_1657062 or NZ_CP004372_1_3514472_3513186. KEGG R02748; MetaNetX MNXR103348.
- Phosphate + Deoxyuridine <-> Uracil + deoxyribose-1-phosphate in the cytosol. deoxyuridine:orthophosphate 2-deoxy-D-ribosyltransferase (EC 2.4.2.2, 2.4.2.4), encoded by NZ_CP004372_1_1656373_1657062 or NZ_CP004372_1_3514472_3513186. KEGG R02484; MetaNetX MNXR97818.
- Phosphate + Nebularine <-> Ribose 1-phosphate + Purine in the cytosol. purine-nucleoside:phosphate ribosyltransferase (EC 2.4.2.1), encoded by NZ_CP004372_1_1656373_1657062. KEGG R08368; MetaNetX MNXR103350.
- H2O + CMP -> Phosphate + Cytidine in the cytosol. Cytidine-5'-monophosphate phosphohydrolase (EC 3.1.3.5), encoded by NZ_CP004372_1_3491049_3489517. KEGG R00511; MetaNetX MNXR102034.
- H2O + UMP -> Phosphate + Uridine in the cytosol. Uridine 5'-monophosphate phosphohydrolase (EC 3.1.3.5), encoded by NZ_CP004372_1_3491049_3489517. KEGG R00963; MetaNetX MNXR102032.
- H2O + IMP -> Phosphate + Inosine in the cytosol. Inosine 5'-monophosphate phosphohydrolase (EC 3.1.3.5), encoded by NZ_CP004372_1_3491049_3489517. KEGG R01126; MetaNetX MNXR102030.
- H2O + NAD + IMP <-> H+ + NADH + XMP in the cytosol. IMP:NAD+ oxidoreductase (EC 1.1.1.205, 1.2.1.14), encoded by NZ_CP004372_1_2906266_2904830. KEGG R01130; MetaNetX MNXR100830.
- H2O + XMP -> Phosphate + Xanthosine in the cytosol. Xanthosine 5'-phosphate phosphohydrolase (EC 3.1.3.5), encoded by NZ_CP004372_1_3491049_3489517. KEGG R02719; MetaNetX MNXR102029.
- Phosphate + Xanthosine -> Ribose 1-phosphate + XAN in the cytosol. Xanthosine:orthophosphate ribosyltransferase (EC 2.4.2.1), encoded by NZ_CP004372_1_1656373_1657062. KEGG R02297; MetaNetX MNXR103349.
- H2O + GMP -> Phosphate + Guanosine in the cytosol. Guanosine 5'-monophosphate phosphohydrolase (EC 3.1.3.5), encoded by NZ_CP004372_1_3491049_3489517. KEGG R01227; MetaNetX MNXR100381.
- H2O + dTMP -> Phosphate + Thymidine in the cytosol. Thymidylate 5'-phosphohydrolase (EC 3.1.3.5), encoded by NZ_CP004372_1_3491049_3489517. KEGG R01569; MetaNetX MNXR102035.
- H2O + dCMP -> Phosphate + Deoxycytidine in the cytosol. 2'-Deoxycytidine 5'-monophosphate phosphohydrolase (EC 3.1.3.5), encoded by NZ_CP004372_1_3491049_3489517. KEGG R01664; MetaNetX MNXR102033.
- H2O + dGMP -> Phosphate + Deoxyguanosine in the cytosol. 2'-Deoxyguanosine 5'-monophosphate phosphohydrolase (EC 3.1.3.5), encoded by NZ_CP004372_1_3491049_3489517. KEGG R01968; MetaNetX MNXR102038.
- H2O + dAMP -> Phosphate + Deoxyadenosine in the cytosol. 2'-Deoxyadenosine 5'-monophosphate phosphohydrolase (EC 3.1.3.5), encoded by NZ_CP004372_1_3491049_3489517. KEGG R02088; MetaNetX MNXR102036.
- H2O + dUMP -> Phosphate + Deoxyuridine in the cytosol. 2'-Deoxyuridine 5'-monophosphate phosphohydrolase (EC 3.1.3.5), encoded by NZ_CP004372_1_3491049_3489517. KEGG R02102; MetaNetX MNXR102028.
- H2O + Nicotinamide ribonucleotide -> Phosphate + N-Ribosylnicotinamide in the cytosol. Nicotinamide ribonucleotide phosphohydrolase (EC 3.1.3.5), encoded by NZ_CP004372_1_3491049_3489517. KEGG R02323; MetaNetX MNXR101970.
- Phosphate + N-Ribosylnicotinamide -> H+ + Nicotinamide + Ribose 1-phosphate in the cytosol. N-Ribosylnicotinamide:orthophosphate ribosyltransferase (EC 2.4.2.1), encoded by NZ_CP004372_1_1656373_1657062. KEGG R02294; MetaNetX MNXR103048.
- H2O + Nicotinate ribonucleotide -> Phosphate + Nicotinate D-ribonucleoside in the cytosol. Nicotinate D-ribonucleotide phosphohydrolase (EC 3.1.3.5), encoded by NZ_CP004372_1_3491049_3489517. KEGG R03346; MetaNetX MNXR102027.
- Phosphate + Nicotinate D-ribonucleoside -> H+ + Ribose 1-phosphate + Niacin in the cytosol. Nicotinate D-ribonucleoside:orthophosphate ribosyltransferase (EC 2.4.2.1), encoded by NZ_CP004372_1_1656373_1657062. KEGG R02295; MetaNetX MNXR102011.
- H2O + 5'-Ribonucleotide -> Phosphate + H+ + Ribonucleoside in the cytosol. 5'-ribonucleotide phosphohydrolase (EC 3.1.3.5), encoded by NZ_CP004372_1_3491049_3489517. KEGG R07297; MetaNetX MNXR110972.
- H2O + dIMP -> Phosphate + Deoxyinosine in the cytosol. 5'-nucleotidase (dIMP) (EC 3.1.3.5), encoded by NZ_CP004372_1_3491049_3489517.
- H2O + NAD + 6-Thioinosine 5'-monophosphate <-> H+ + NADH + 6-Thioxanthine 5'-monophosphate in the cytosol. 6-thioinosine 5'-monophosphate:NAD+ oxidoreductase (EC 1.1.1.205, 1.2.1.14), encoded by NZ_CP004372_1_2906266_2904830. KEGG R08240; MetaNetX MNXR95106.

Genes: NZ_CP004372_1_3491049_3489517, NZ_CP004372_1_2906266_2904830, NZ_CP004372_1_1656373_1657062, NZ_CP004372_1_2425904_2428234, NZ_CP004372_1_3514472_3513186